ijo1366_netrxn_irreversible (dmccloskey/SBaaS): Alanine and Aspartate Metabolism
Organism: Escherichia coli str. K-12 substr. MG1655
11 reactions and 11 genes.

reaction | equation | compartment | EC | gene rule | PMID
alanine racemase | L-Alanine => D-Alanine | cytoplasm | 5.1.1.1 | dadX or alr | -
D-Amino acid dehydrogenase | D-Alanine + H2O + Flavin adenine dinucleotide oxidized => Ammonium + Flavin adenine dinucleotide reduced + Pyruvate | cytoplasm | 1.4.99.1 | dadA | -
ALATA_L_reverse | L-Glutamate + Pyruvate => L-Alanine + 2-Oxoglutarate | cytoplasm | - | alaA or alaC | -
L-alanine transaminase | 2-Oxoglutarate + L-Alanine => Pyruvate + L-Glutamate | cytoplasm | 2.6.1.2 | alaA or alaC | -
ASPTA_reverse | Oxaloacetate + L-Glutamate => 2-Oxoglutarate + L-Aspartate | cytoplasm | - | aspC | -
aspartate transaminase | 2-Oxoglutarate + L-Aspartate => Oxaloacetate + L-Glutamate | cytoplasm | 2.6.1.1 | aspC | -
asparagine synthase (glutamine-hydrolysing) | L-Glutamine + H2O + L-Aspartate + ATP => H+ + L-Glutamate + L-Asparagine + Diphosphate + AMP | cytoplasm | 6.3.5.4 | asnB | -
L-asparaginase | L-Asparagine + H2O => Ammonium + L-Aspartate | cytoplasm | 3.5.1.1, 3.5.1.38, 3.5.5.4 | ansA or iaaA | -
asparagine synthetase | ATP + Ammonium + L-Aspartate => H+ + L-Asparagine + Diphosphate + AMP | cytoplasm | 6.3.1.1, 6.3.5.4 | asnA | -
L-aspartase | L-Aspartate => Ammonium + Fumarate | cytoplasm | 4.3.1.1 | aspA | -
ALAR_reverse | D-Alanine => L-Alanine | cytoplasm | - | dadX or alr | -